Benzoate degradation in Enterococcus mundtii
Subsystem of 53346.53 (emmamglass/Bacterial_Pathogens_GENRE_Database), a genome-scale metabolic model of Enterococcus mundtii. It holds 5 reactions and 5 genes.
The model file names no subsystems; reactions are grouped by the subsystem or pathway that their identifiers have in BiGG, VMH, KEGG or MetaCyc, so a group may be only a fragment of its pathway.
Identifiers like emu:EMQU_2386 are KEGG genes, often of other species, which seem to stand in for this genome's matching genes.

- Catechol + O2 => 2-Hydroxymuconic semialdehyde + H+ in the cytosol. Catechol:oxygen 2,3-oxidoreductase(decyclizing) (EC 1.13.11.2), encoded by emu:EMQU_2386.
- 3-Sulfocatechol + H2O + O2 => 2-Hydroxymuconate + 2 H+ + Sulfite in the cytosol. 2,3-dihydroxybenzenesulfonate 2,3-dioxygenase (EC 1.13.11.2), encoded by emu:EMQU_2386.
- 2-Hydroxymuconate <=> 4-Oxalocrotonate in the cytosol. 4-oxalocrotonate tautomerase (EC 5.3.2.-, 5.3.2.6), encoded by efc:EFAU004_01302.
- 4-Carboxymuconolactone + H+ => CO2 + 3-oxoadipate-enol-lactone in the cytosol. 4-Carboxymuconolactone carboxy-lyase (EC 4.1.1.44), encoded by llj:LG36_0836 or rsc:RCFBP_11121.
- 3-oxoadipate-enol-lactone + H2O <=> 3-Oxoadipate + H+ in the cytosol. 4-Carboxymethylbut-3-en-4-olide enol-lactonohydrolase (EC 3.1.1.24), encoded by psyt:DSAG12_01232.

Genes: emu:EMQU_2386, psyt:DSAG12_01232, efc:EFAU004_01302, llj:LG36_0836, rsc:RCFBP_11121